Flavonoid, isoflavonoid, and polyphenol metabolism in Escherichia coli KTE84
Subsystem of AGORA2 Escherichia coli KTE84, a genome-scale metabolic model of Escherichia coli KTE84, version 2.01. It holds 23 reactions and 22 genes.

1. S-Adenosyl-L-methionine:zymosterol C-methyltransferase (AMZMT)
   S-Adenosyl-L-methionine + zymosterol <-> S-Adenosyl-L-homocysteine + Fecosterol + H+  (cytosol)
   Genes: WP_000816232.1 or A1W3_RS05470

2. S-Adenosyl-L-methionine: Cycloartenol Methyltransferase (CARTNLMT)
   S-Adenosyl-L-methionine + Cycloartenol <-> 24-Methylenecycloartanol + S-Adenosyl-L-homocysteine + H+  (cytosol)
   Genes: A1W3_RS05470 or WP_000816232.1

3. S-Adenosyl-L-methionine:cytochrome-c-L-lysine N6-methyltransferase (CCLYSMT)
   Protein N6,N6-dimethyl-L-lysine + S-Adenosyl-L-methionine <-> Protein N6,N6,N6-trimethyl-L-lysine + S-Adenosyl-L-homocysteine  (cytosol)
   Genes: A1W3_RS08160

4. S-Adenosyl-L-methionine:calmodulin-L-lysine N6-methyltransferase (CLYSMT)
   S-Adenosyl-L-methionine + Calmodulin L-lysine <-> S-Adenosyl-L-homocysteine + Calmodulin N6-methyl-L-lysine + H+  (cytosol)
   Genes: A1W3_RS08160

5. S-adenosyl-L-methionine:16-methoxy-2,3-dihydro-3-hydroxytabersonine N-methyltransferase (MDHHTMT)
   16-Methoxy-2,3-dihydro-3-hydroxytabersonine + S-Adenosyl-L-methionine <-> S-Adenosyl-L-homocysteine + Deacetoxyvindoline + H+  (cytosol)
   Genes: A1W3_RS17915 or WP_000805464.1

6. S-Adenosyl-L-methionine:5,7,4-trihydroxyflavone 4-O-methyltransferase (SMTHFMT)
   S-Adenosyl-L-methionine + Apigenin <-> Acacetin + S-Adenosyl-L-homocysteine + H+  (cytosol)
   Genes: WP_000098896.1 or A1W3_RS11275

7. hydroxycinnamoyl-CoA:anthocyanidin 3,5-diglucoside 5-O-glucoside-6-O-hydroxycinnamoyltransferase (HCCOAHCLT)
   Caffeoyl-CoA + Pelargonidin 3,5-di-beta-D-glucoside <-> CoA + H+ + Pelargonidin 3-glucoside 5-caffeoylglucoside  (cytosol)
   Genes: A1W3_RS00735

8. hydroxycinnamoyl-CoA:anthocyanidin 3,5-diglucoside 5-O-glucoside-6-O-hydroxycinnamoyltransferase (HCCOAHCMLT)
   Caffeoyl-CoA + Delphinidin 3,5-diglucoside <-> CoA + Delphinidin 3-glucoside 5-caffoyl-glucoside + H+  (cytosol)
   Genes: A1W3_RS00735

9. hydroxycinnamoyl-CoA:anthocyanidin 3,5-diglucoside 5-O-glucoside-6-O-hydroxycinnamoyltransferase (HCCOAHCT)
   4-coumaroyl-CoA(4-) + Pelargonidin 3,5-di-beta-D-glucoside <-> Pelargonidin 3-O-beta-D-glucoside 5-O-(6-coumaroyl-beta-D-glucoside) + CoA  (cytosol)
   Genes: A1W3_RS00735

10. hydroxycinnamoyl-CoA:anthocyanidin 3,5-diglucoside 5-O-glucoside-6-O-hydroxycinnamoyltransferase (HCLCOAHCT)
   4-coumaroyl-CoA(4-) + Delphinidin 3,5-diglucoside <-> Delphinidin 3-O-beta-D-glucoside 5-O-(6-coumaroyl-beta-D-glucoside) + CoA  (cytosol)
   Genes: A1W3_RS00735

11. hydroxycinnamoyl-CoA:anthocyanidin 3,5-diglucoside 5-O-glucoside-6-O-hydroxycinnamoyltransferase (HCMLCOAHCLT)
   Caffeoyl-CoA + Cyanin <-> Cyanidin 3-glucoside 5-caffeoylglucoside + CoA + H+  (cytosol)
   Genes: A1W3_RS00735

12. hydroxycinnamoyl-CoA:anthocyanidin 3,5-diglucoside 5-O-glucoside-6-O-hydroxycinnamoyltransferase (HCMLCOAHCT)
   4-coumaroyl-CoA(4-) + Cyanin <-> Cyanidin 3-O-beta-D-glucoside 5-O-(6-coumaroyl-beta-D-glucoside) + CoA  (cytosol)
   Genes: A1W3_RS00735

13. Kievitone-hydrate hydro-lyase (KVTNHHL)
   Kievitone hydrate <-> H2O + Kievitone  (cytosol)
   Genes: A1W3_RS12550

14. 4-Methylumbelliferyl-acetate acylhydrolase (MBFRLAAH)
   4-Methylumbelliferyl acetate + H2O <-> Acetate + H+ + Hymecromone  (cytosol)
   Genes: WP_000801822.1 or A1W3_RS16430

15. Malonyl-CoA:anthranilate N-malonyltransferase (MCOAMT)
   anthranilate + Malonyl-CoA <-> CoA + N-Malonylanthranilate  (cytosol)
   Genes: WP_001186656.1 or A1W3_RS17775

16. (R)-mandelate:NAD+ 2-oxidoreductase (MNDLTOR)
   NAD+ + (R)-Mandelate <-> Benzoylformate + H+ + NADH  (cytosol)
   Genes: WP_001289157.1 or WP_000799949.1 or A1W3_RS02535

17. quercetin:oxygen 2,3-oxidoreductase (decyclizing) (QRCTNOR)
   O2 + Quercetin <-> 2-Protocatechoylphloroglucinolcarboxylate + carbon monoxide  (cytosol)
   Genes: WP_000639816.1

18. (R)-(+)-Citronellal:NAD+ Oxidoreductase (RCTRNLOR)
   H2O + NAD+ + (R)-(+)-Citronellal <-> Citronellate + 2 H+ + NADH  (cytosol)
   Genes: A1W3_RS02535 or WP_001289157.1 or WP_000799949.1

19. (S)-(-)-Citronellal:NAD+ Oxidoreductase (SCTRNLOR)
   H2O + NAD+ + (S)-3,7-Dimethyloct-6-enal <-> Citronellate + 2 H+ + NADH  (cytosol)
   Genes: WP_000799949.1 or WP_001289157.1 or A1W3_RS02535

20. thiomorpholine-3-carboxylate:NADP+ 5,6-oxidoreductase (TMCOR)
   NADP+ + Thiomorpholine 3-carboxylate <-> 3,4-Dehydrothiomorpholine-3-carboxylate + H+ + NADPH  (cytosol)
   Genes: A1W3_RS14015 or WP_001179442.1 or WP_001028095.1

21. thiomorpholine-3-carboxylate:NAD+ 5,6-oxidoreductase (TMRPNCOR)
   NAD+ + Thiomorpholine 3-carboxylate <-> 3,4-Dehydrothiomorpholine-3-carboxylate + H+ + NADH  (cytosol)
   Genes: WP_001179442.1 or A1W3_RS14015 or WP_001028095.1

22. violaxanthin-neoxanthin isomerase (epoxide-opening) (VXNTHNNI)
   Violaxanthin <-> Neoxanthin  (cytosol)
   Genes: A1W3_RS15370 or A1W3_RS18645

23. violaxanthin-neoxanthin isomerase (epoxide-opening) (VXTHNNXI)
   9-cis-Neoxanthin <-> 9-cis-Violaxanthin  (cytosol)
   Genes: A1W3_RS18645 or A1W3_RS15370

Genes: WP_000816232.1, A1W3_RS05470, A1W3_RS08160, A1W3_RS00735, A1W3_RS12550, WP_000801822.1, A1W3_RS16430, WP_001186656.1, A1W3_RS17775, A1W3_RS17915, WP_000805464.1, WP_001289157.1, WP_000799949.1, A1W3_RS02535, WP_000639816.1, WP_000098896.1, A1W3_RS11275, A1W3_RS14015, WP_001179442.1, WP_001028095.1, A1W3_RS15370, A1W3_RS18645